Cardiolipin Biosynthesis CL(18:0/18:2(9Z,12Z)/20:2(11Z,14Z)/18:0) (SMP0650143)

Organism: Rattus norvegicus
Category: Metabolite Pathway / Metabolic

Description:
Cardiolipin (CL) is an important component of the inner mitochondrial membrane where it constitutes about 20% of the total lipid composition. It is essential for the optimal function of numerous enzymes that are involved in mitochondrial energy metabolism (Wikipedia). Cardiolipin biosynthesis occurs mainly in the mitochondria, but there also exists an alternative synthesis route for CDP-diacylglycerol that takes place in the endoplasmic reticulum. This second route may supplement this pathway. All membrane-localized enzymes are coloured dark green in the image. First, dihydroxyacetone phosphate (or glycerone phosphate) from glycolysis is used by the cytosolic enzyme glycerol-3-phosphate dehydrogenase [NAD(+)] to synthesize sn-glycerol 3-phosphate. Second, the mitochondrial outer membrane enzyme glycerol-3-phosphate acyltransferase esterifies an acyl-group to the sn-1 position of sn-glycerol 3-phosphate to form 1-acyl-sn-glycerol 3-phosphate (lysophosphatidic acid or LPA). Third, the enzyme 1-acyl-sn-glycerol-3-phosphate acyltransferase converts LPA into phosphatidic acid (PA or 1,2-diacyl-sn-glycerol 3-phosphate) by esterifying an acyl-group to the sn-2 position of the glycerol backbone. PA is then transferred to the inner mitochondrial membrane to continue cardiolipin synthesis. Fourth, magnesium-dependent phosphatidate cytidylyltransferase catalyzes the conversion of PA into CDP-diacylglycerol. Fifth, CDP-diacylglycerol--glycerol-3-phosphate 3-phosphatidyltransferase synthesizes phosphatidylglycerophosphate (PGP). Sixth, phosphatidylglycerophosphatase and protein-tyrosine phosphatase dephosphorylates PGP to form phosphatidylglycerol (PG). Last, cardiolipin synthase catalyzes the synthesis of cardiolipin by transferring a phosphatidyl group from a second CDP-diacylglycerol to PG. It requires a divalent metal cation cofactor.